EMBL GEMs Aeromicrobium massiliense JC14: Arginine and proline metabolism
Organism: Aeromicrobium massiliense JC14
28 reactions and 26 genes.
The model file names no subsystems; reactions are grouped by the subsystem or pathway that their identifiers have in BiGG, VMH, KEGG or MetaCyc, so a group may be only a fragment of its pathway.

- N2-Acetyl-L-ornithine + H2O → Acetate + Ornithine in the cytosol. Acetylornithine deacetylase (EC 3.5.1.16), encoded by WP_019145683.1.
- Carbamoyl phosphate + Ornithine ⇌ L-Citrulline + H+ + Phosphate in the cytosol. Ornithine carbamoyltransferase (EC 2.1.3.3), encoded by WP_019145860.1 or WP_019146577.1.
- L-Aspartate + ATP + L-Citrulline → AMP + N(omega)-(L-Arginino)succinate + H+ + Diphosphate in the cytosol. Argininosuccinate synthase (EC 6.3.4.5), encoded by WP_019146572.1.
- N(omega)-(L-Arginino)succinate ⇌ L-Arginine + Fumarate in the cytosol. Argininosuccinate lyase (EC 4.3.2.1), encoded by WP_019146572.1 or WP_019146579.1.
- L-Arginine + Pyruvate ⇌ L-Alanine + 2-Oxoarginine in the cytosol. L Arginine pyruvate transaminase (EC 2.6.1.84), encoded by WP_081591907.1.
- H+ + 2-Oxoarginine → CO2 + 4-Guanidinobutanal in the cytosol. Oxoarginine decarboxylase (EC 4.1.1.75), no gene assigned.
- H2O + NAD+ + 4-Guanidinobutanal → 2 H+ + NADH + 4 Guanidinobutanoate in the cytosol. 4 Guanidinobutanoate (EC 1.2.1.54), no gene assigned.
- H2O + 4 Guanidinobutanoate → 4-Aminobutanoate + Urea in the cytosol. 4-Guanidinobutanoate amidinohydrolase (EC 3.5.3.7), encoded by WP_019144505.1.
- 4-Aminobutanoate + 2-Oxoglutarate → L-Glutamate + Succinic semialdehyde in the cytosol. 4-aminobutyrate transaminase (EC 2.6.1.19), encoded by WP_019144791.1 or WP_019145202.1 or WP_081591941.1.
- Acetyl-CoA + L-Glutamate → N-Acetyl-L-glutamate + CoA + H+ in the cytosol. N-acetylglutamate synthase (EC 2.3.1.1), encoded by WP_019146574.1.
- N-Acetyl-L-glutamate + ATP → N-Acetyl-L-glutamyl 5-phosphate + ADP in the cytosol. Acetylglutamate kinase (EC 2.7.2.8), encoded by WP_038951923.1.
- N-Acetyl-L-glutamate 5-semialdehyde + NADP+ + Phosphate ⇌ N-Acetyl-L-glutamyl 5-phosphate + H+ + NADPH in the cytosol. N-acetyl-g-glutamyl-phosphate reductase (EC 1.2.1.38), encoded by WP_019146573.1.
- N2-Acetyl-L-ornithine + 2-Oxoglutarate ⇌ N-Acetyl-L-glutamate 5-semialdehyde + L-Glutamate in the cytosol. Acetylornithine transaminase (EC 2.6.1.11), encoded by WP_019146576.1.
- N-Acetyl-L-glutamate 5-semialdehyde + H2O → Acetate + L-Glutamate 5-semialdehyde in the cytosol. N-acetylornithine deacetylase, encoded by WP_019145683.1.
- L-Glutamate 5-semialdehyde → 1-Pyrroline-5-carboxylate + H+ + H2O in the cytosol. L-glutamate 5-semialdehyde dehydratase (spontaneous), spontaneous (no gene).
- 1-Pyrroline-5-carboxylate + 2 H2O + NAD+ → L-Glutamate + H+ + NADH in the cytosol. 1-pyrroline-5-carboxylate dehydrogenase (EC 1.5.1.12), encoded by WP_019144873.1 or WP_019145562.1.
- ATP + L-Glutamate → ADP + L-Glutamate 5-phosphate in the cytosol. Glutamate 5-kinase (EC 2.7.2.11), encoded by WP_019146082.1.
- L-Glutamate 5-phosphate + H+ + NADPH → L-Glutamate 5-semialdehyde + NADP+ + Phosphate in the cytosol. Glutamate-5-semialdehyde dehydrogenase (EC 1.2.1.41), encoded by WP_019146084.1.
- L-Glutamate 5-phosphate + H+ + NADH → L-Glutamate 5-semialdehyde + NAD+ + Phosphate in the cytosol. Glutamate 5 semialdehyde dehydrogenase (EC 1.2.1.41), encoded by WP_019146084.1.
- 1-Pyrroline-5-carboxylate + 2 H+ + NADPH → NADP+ + L-Proline in the cytosol. Pyrroline-5-carboxylate reductase (EC 1.5.1.2), encoded by WP_019143759.1.
- FAD + L-Proline → 1-Pyrroline-5-carboxylate + FADH2 + H+ in the cytosol. Proline dehydrogenase (EC 1.5.99.8), encoded by WP_019144873.1 or WP_019145562.1.
- H2O + NAD+ + Succinic semialdehyde → 2 H+ + NADH + Succinate in the cytosol. Succinate-semialdehyde dehydrogenase (NAD) (EC 1.2.1.24), encoded by WP_019144009.1 or WP_019144506.1 or (WP_019143723.1 and WP_019144506.1).
- H2O + NADP+ + Succinic semialdehyde → 2 H+ + NADPH + Succinate in the cytosol. Succinate-semialdehyde dehydrogenase (NADP) (EC 1.2.1.79), encoded by WP_019143723.1 or WP_019144009.1 or WP_019144506.1 or (WP_019143723.1 and WP_019144506.1).
- 2-Oxoglutarate + Ornithine → L-Glutamate + L-Glutamate 5-semialdehyde in the cytosol. Ornithine transaminase (EC 2.6.1.13), encoded by WP_019145770.1.
- Agmatine + H2O → Putrescine + Urea in the cytosol. Agmatinase (EC 3.5.3.11), encoded by WP_019144505.1.
- 2-Oxoglutarate + Putrescine → 4-Aminobutanal + L-Glutamate in the cytosol. Putrescine Transaminase (EC 2.6.1.82), no gene assigned.
- 4-Aminobutanal + H2O + NAD+ → 4-Aminobutanoate + 2 H+ + NADH in the cytosol. Aminobutyraldehyde dehydrogenase (EC 1.2.1.3), encoded by WP_081591887.1.
- 2 ATP + L-Glutamine + H2O + Bicarbonate → 2 ADP + Carbamoyl phosphate + L-Glutamate + 2 H+ + Phosphate in the cytosol. Carbamoyl-phosphate synthase (glutamine-hydrolysing) (EC 6.3.5.5), encoded by WP_019146541.1 or WP_019146542.1.

Genes: WP_019144791.1, WP_019145202.1, WP_081591941.1, WP_081591887.1, WP_038951923.1, WP_019146574.1, WP_019145683.1, WP_019146576.1, WP_019144505.1, WP_019146573.1, WP_019146572.1, WP_019146579.1, WP_081591907.1, WP_019146541.1, WP_019146542.1, WP_019146084.1, WP_019146082.1, WP_019145860.1, WP_019146577.1, WP_019145770.1, WP_019144873.1, WP_019145562.1, WP_019143759.1, WP_019144009.1, WP_019144506.1, WP_019143723.1